Pyrimidine metabolism - Candidatus Carsonella ruddii CS
KEGG pathway crc00240
Organism: Candidatus Carsonella ruddii CS (Prokaryotes > Bacteria > other Gammaproteobacteria > Carsonella)
Derived from the reference map by orthology, which does not show that the pathway is active here.
Class: Metabolism > Nucleotide metabolism

## Reactions
* UDP => dUDP. dUDP + Thioredoxin disulfide + H2O <=> Thioredoxin + UDP (R02018, EC 1.17.4.1). Catalysed by ribonucleoside-diphosphate reductase alpha chain: nrdA (A33Y_013).
* CDP => dCDP. dCDP + Thioredoxin disulfide + H2O <=> Thioredoxin + CDP (R02024, EC 1.17.4.1). Catalysed by ribonucleoside-diphosphate reductase alpha chain: nrdA.
